Naphthalene degradation in Ligilactobacillus salivarius
Subsystem of Lactobacillus salivarius strain KLA005 (Tjmoutinho/Lactobacillus), a genome-scale metabolic model of Ligilactobacillus salivarius. It holds 7 reactions and 4 genes.
The model file names no subsystems; reactions are grouped by the subsystem or pathway that their identifiers have in BiGG, VMH, KEGG or MetaCyc, so a group may be only a fragment of its pathway.

reaction | equation | compartment | EC | gene rule | PMID
rxn04723 | H2O + NAD + 3-Methylsalicylaldehyde ⇌ NADH + 2 H+ + 3-Methylsalicylate | cytosol | 1.2.1.- | 1624__SBML_DOTeSBML_DOT__peg_._176 | -
(2-naphthyl)methanol:NAD+ oxidoreductase | NAD + (2-Naphthyl)methanol ⇌ NADH + H+ + 2-Naphthaldehyde | cytosol | 1.1.1.1 | 1624__SBML_DOTeSBML_DOT__peg_._1474 or 1624__SBML_DOTeSBML_DOT__peg_._2216 or 1624__SBML_DOTeSBML_DOT__peg_._504 | -
rxn04737 | H2O + NAD + 2-Naphthaldehyde ⇌ NADH + 2 H+ + 2-Naphthoic acid | cytosol | 1.2.1.- | 1624__SBML_DOTeSBML_DOT__peg_._176 | -
salicylaldehyde:NAD+ oxidoreductase | H2O + NAD + Salicylaldehyde ⇌ NADH + 2 H+ + SALC | cytosol | 1.2.1.-, 1.2.1.65 | 1624__SBML_DOTeSBML_DOT__peg_._176 | -
1-hydroxymethylnaphthalene:NAD+ oxidoreductase | NAD + 1-Naphthalenemethanol ⇌ NADH + H+ + 1-Naphthaldehyde | cytosol | 1.1.1.1 | 1624__SBML_DOTeSBML_DOT__peg_._1474 or 1624__SBML_DOTeSBML_DOT__peg_._2216 or 1624__SBML_DOTeSBML_DOT__peg_._504 | -
rxn04727 | H2O + NAD + 1-Naphthaldehyde ⇌ NADH + 2 H+ + 1-Naphthoic acid | cytosol | 1.2.1.- | 1624__SBML_DOTeSBML_DOT__peg_._176 | -
rxn04744 | H2O + NAD + 4-Hydroxymethylsalicylaldehyde ⇌ NADH + 2 H+ + 4-Hydroxymethylsalicylate | cytosol | 1.2.1.- | 1624__SBML_DOTeSBML_DOT__peg_._176 | -

Genes: 1624__SBML_DOTeSBML_DOT__peg_._176, 1624__SBML_DOTeSBML_DOT__peg_._1474, 1624__SBML_DOTeSBML_DOT__peg_._2216, 1624__SBML_DOTeSBML_DOT__peg_._504